A KEGG organism pathway
Organism: Escherichia coli O83:H1 NRG 857C (AIEC) (Prokaryotes > Bacteria > Enterobacteria > Escherichia)
Projected from a reference pathway through KEGG orthologs, so not all of it need apply to this organism.

Genes
  ddl1 (NRG857_00470): D-alanine--D-alanine ligase [K01921; EC 6.3.2.4]
  ddl2 (NRG857_01775): D-alanyl-alanine synthetase A [K01921; EC 6.3.2.4]
  dadX (NRG857_06075): alanine racemase [K01775; EC 5.1.1.1]
  alr (NRG857_20245): alanine racemase [K01775; EC 5.1.1.1]
  murF (NRG857_00440): UDP-N-acetylmuramoyl-tripeptide--D-alanyl-D-alanine ligase [K01929; EC 6.3.2.10]
  mraY (NRG857_00445): phospho-N-acetylmuramoyl-pentapeptide-transferase [K01000; EC 2.7.8.13]
  murG (NRG857_00460): undecaprenyldiphospho-muramoylpentapeptide beta-N-acetylglucosaminyltransferase [K02563; EC 2.4.1.227]

This pathway is Vancomycin resistance - Escherichia coli O83:H1 NRG 857C (AIEC).
KEGG pathway eln01502
Class: Human Diseases > Drug resistance: antimicrobial
